# Cardiolipin Biosynthesis CL(16:1(9Z)/18:4(6Z,9Z,12Z,15Z)/20:3(11Z,14Z,17Z)/20:3(11Z,14Z,17Z)) (SMP0210515, PW212208)

Organism: Homo sapiens
Category: Metabolite Pathway / Metabolic

## Reactions among these elements
1. Dihydroxyacetone phosphate + NADH => Glycerol 3-phosphate + NAD; catalyst: Glycerol-3-phosphate dehydrogenase [NAD(+)], cytoplasmic (GPD1)
2. LysoPA(16:1(9Z)/0:0) + Stearidonoyl-CoA => Coenzyme A + PA(16:1(9Z)/18:4(6Z,9Z,12Z,15Z)); catalyst: 1-Acyl-sn-glycerol-3-phosphate acyltransferase epsilon

## Proteins
Glycerol-3-phosphate dehydrogenase [NAD(+)], cytoplasmic (GPD1, P21695); 1-Acyl-sn-glycerol-3-phosphate acyltransferase epsilon (AGPAT5, Q9NUQ2); Phosphatidate cytidylyltransferase 2 (CDS2, O95674); CDP-diacylglycerol--glycerol-3-phosphate 3-phosphatidyltransferase, mitochondrial (PGS1, Q32NB8); Phosphatidylglycerophosphatase and protein-tyrosine phosphatase 1 (PTPMT1, Q8WUK0); Cardiolipin synthase (CRLS1, Q9UJA2); Glycerol-3-phosphate acyltransferase

## Genes in the diagram
GPAM

## Metabolites
Coenzyme A; Cytidine monophosphate; Cytidine triphosphate; Dihydroxyacetone phosphate; Glycerol 3-phosphate; Hydrogen Ion; LysoPA(16:1(9Z)/0:0); NAD; NADH; PA(16:1(9Z)/18:4(6Z,9Z,12Z,15Z)); PG(16:0/16:0); Phosphate; Pyrophosphate; Stearidonoyl-CoA; Water

## Summary
Cardiolipin (CL) is an important component of the inner mitochondrial membrane where it constitutes about 20% of the total lipid composition. It is essential for the optimal function of numerous enzymes that are involved in mitochondrial energy metabolism (Wikipedia). Cardiolipin biosynthesis occurs mainly in the mitochondria, but there also exists an alternative synthesis route for CDP-diacylglycerol that takes place in the endoplasmic reticulum. This second route may supplement this pathway. All membrane-localized enzymes are coloured dark green in the image. First, dihydroxyacetone phosphate (or glycerone phosphate) from glycolysis is used by the cytosolic enzyme glycerol-3-phosphate dehydrogenase [NAD(+)] to synthesize sn-glycerol 3-phosphate. Second, the mitochondrial outer membrane enzyme glycerol-3-phosphate acyltransferase esterifies an acyl-group to the sn-1 position of sn-glycerol 3-phosphate to form 1-acyl-sn-glycerol 3-phosphate (lysophosphatidic acid or LPA). Third, the enzyme 1-acyl-sn-glycerol-3-phosphate acyltransferase converts LPA into phosphatidic acid (PA or 1,2-diacyl-sn-glycerol 3-phosphate) by esterifying an acyl-group to the sn-2 position of the glycerol backbone. PA is then transferred to the inner mitochondrial membrane to continue cardiolipin synthesis. Fourth, magnesium-dependent phosphatidate cytidylyltransferase catalyzes the conversion of PA into CDP-diacylglycerol. Fifth, CDP-diacylglycerol--glycerol-3-phosphate 3-phosphatidyltransferase synthesizes phosphatidylglycerophosphate (PGP). Sixth, phosphatidylglycerophosphatase and protein-tyrosine phosphatase dephosphorylates PGP to form phosphatidylglycerol (PG). Last, cardiolipin synthase catalyzes the synthesis of cardiolipin by transferring a phosphatidyl group from a second CDP-diacylglycerol to PG. It requires a divalent metal cation cofactor.

## References
PMID 16678169, PMID 21173190, PMID 22409430, PMID 18238778, PMID 16460752, PMID 24549054, PMID 7772607, PMID 14702039, PMID 17974005